Sphingolipid metabolism in Gardnerella vaginalis
Subsystem of 2702.329 (emmamglass/bacterialvaginosis_interactions), a genome-scale metabolic model of Gardnerella vaginalis. It holds 6 reactions and 6 genes.
The model file names no subsystems; reactions are grouped by the subsystem or pathway that their identifiers have in BiGG, VMH, KEGG or MetaCyc, so a group may be only a fragment of its pathway.
Identifiers like vir:X953_15095 are KEGG genes, often of other species, which seem to stand in for this genome's matching genes.

1. Sulfatide sulfohydrolase (rxn06798_c), EC 3.1.6.1, 3.1.6.8
   Sulfatide + H2O <=> Sulfate + Cerebroside + H+  (cytosol)
   Genes: vir:X953_15095

2. Acylneuraminyl hydrolase (rxn15443_c), EC 3.2.1.18
   5-acetamido-3,5-dideoxy-D-glycero-beta-D-galacto-non-2-ulopyranosonate + Cerebroside <=> GM4 + H2O  (cytosol)
   Genes: gvg:HMPREF0421_20186

3. R06099 (rxn15402_c), EC 3.2.1.23
   LacCer + H2O <=> alpha-D-Galactose + Glucocerebroside  (cytosol)
   Genes: lrs:PX52LOC_03356 or gvh:HMPREF9231_1385 or nao:Y958_30200 or alus:STSP2_02529

4. ATP:sphinganine 1-phosphotransferase (rxn02133_c), EC 2.7.1.91
   Sphinganine + ATP <=> Sphinganine 1-phosphate + ADP + H+  (cytosol)

5. Sphinganine:NADP+ 3-oxidoreductase (rxn02134_c), EC 1.1.1.102
   NADP + Sphinganine <=> 3-Dehydrosphinganine + NADPH + H+  (cytosol)

6. Palmitoyl-CoA:L-serine C-palmitoyltransferase (decarboxylating) (rxn00948_c), EC 2.3.1.50
   L-Serine + H+ + Palmitoyl-CoA <=> 3-Dehydrosphinganine + CoA + CO2  (cytosol)

Genes: vir:X953_15095, gvg:HMPREF0421_20186, lrs:PX52LOC_03356, gvh:HMPREF9231_1385, nao:Y958_30200, alus:STSP2_02529